Alternate Carbon Metabolism in Aggregatibacter aphrophilus NJ8700
Subsystem of Aggregatibacter aphrophilus NJ8700 (cgj-tang/MAMBO_MCMC_run), a genome-scale metabolic model of Aggregatibacter aphrophilus NJ8700. It holds 50 reactions and 48 genes.
The model file names no subsystems; reactions are grouped by the subsystem or pathway that their identifiers have in BiGG, VMH, KEGG or MetaCyc, so a group may be only a fragment of its pathway.

1. 2-Inosose dehydratase, EC 4.2.1.44
   2-Inosose => D-2,3-Diketo 4-deoxy-epi-inositol + H2O  (cytosol)
   Genes: g.2675.peg.166

2. arabinose-5-phosphate isomerase, EC 5.3.1.13
   D-ribulose 5-phosphate(2-) <=> D-Arabinose 5-phosphate  (cytosol)
   Genes: g.2675.peg.1913

3. N-Acetylneuraminate lyase, EC 4.1.3.3
   N-acetylneuraminate => N-acetyl-D-mannosamine + pyruvate  (cytosol)
   Genes: g.2675.peg.1045 or g.2675.peg.1045

4. N-acetyl-D-mannosamine kinase, EC 2.7.1.60
   N-acetyl-D-mannosamine + ATP => N-acetyl-D-mannosamine 6-phosphate(2-) + ADP + H+  (cytosol)
   Genes: g.2675.peg.1468

5. N-acetylmannosamine 6-phosphate epimerase, EC 5.1.3.9
   N-acetyl-D-mannosamine 6-phosphate(2-) <=> N-acetyl-D-glucosamine 6-phosphate(2-)  (cytosol)
   Genes: g.2675.peg.1831

6. N-acetylglucosamine-6-phosphate deacetylase, EC 3.5.1.25
   N-acetyl-D-glucosamine 6-phosphate(2-) + H2O => acetate + D-Glucosamine 6-phosphate  (cytosol)
   Genes: g.2675.peg.1918

7. glucosamine-6-phosphate deaminase, EC 3.5.99.6
   D-Glucosamine 6-phosphate + H2O => D-Fructose 6-phosphate + Ammonium  (cytosol)
   Genes: g.2675.peg.1962

8. mannose-6-phosphate isomerase, EC 5.3.1.8
   D-Mannose 6-phosphate <=> D-Fructose 6-phosphate  (cytosol)
   Genes: g.2675.peg.530 or g.2675.peg.1268

9. 2-dehydro-3-deoxy-6-phosphogalactonate aldolase, EC 4.1.2.21
   2-Dehydro-3-deoxy-D-galactonate 6-phosphate <=> Glyceraldehyde 3-phosphate + pyruvate  (cytosol)
   Genes: g.2675.peg.1695

10. alcohol dehydrogenase (glycerol), EC 1.1.1.1
   D-Glyceraldehyde + H+ + NADH <=> Glycerol + NAD+  (cytosol)
   Genes: g.2675.peg.51

11. glycerol kinase, EC 2.1.4.1
   ATP + Glycerol => ADP + Glycerol 3-phosphate + H+  (cytosol)
   Genes: g.2675.peg.1974

12. glycerol-3-phosphate dehydrogenase (NADP), EC 1.1.1.94
   Glycerol 3-phosphate + NADP+ <=> Dihydroxyacetone phosphate + H+ + NADPH  (cytosol)
   Genes: g.2675.peg.181 or g.2675.peg.181

13. Amylomaltase (maltotriose), EC 2.4.1.25
   Maltose + maltotriose => D-glucose + Maltotetraose  (cytosol)
   Genes: g.2675.peg.2054 or g.2675.peg.1881 or g.2675.peg.1790

14. xylose isomerase, EC 5.3.1.5
   D-glucose <=> D-Fructose  (cytosol)
   Genes: g.2675.peg.1671

15. hexokinase (D-fructose:ATP), EC 2.7.1.1
   ATP + D-Fructose => ADP + D-Fructose 6-phosphate + H+  (cytosol)
   Genes: g.2675.peg.2147

16. Amylomaltase (maltotetraose), EC 2.4.1.25
   Maltose + Maltotetraose => D-glucose + maltopentaose  (cytosol)
   Genes: g.2675.peg.2054 or g.2675.peg.1790 or g.2675.peg.1881

17. Amylomaltase (maltopentaose), EC 2.4.1.25
   Maltose + maltopentaose => D-glucose + Maltohexaose  (cytosol)
   Genes: g.2675.peg.1790 or g.2675.peg.1881 or g.2675.peg.2054

18. Amylomaltase (maltohexaose), EC 2.4.1.25
   Maltose + Maltohexaose => D-glucose + maltoheptaose  (cytosol)
   Genes: g.2675.peg.2054 or g.2675.peg.1881 or g.2675.peg.1790

19. Maltodextrin phosphorylase (maltoheptaose), EC 2.4.1.1
   maltoheptaose + phosphate <=> D-Glucose 1-phosphate + Maltohexaose  (cytosol)
   Genes: g.2675.peg.2049

20. Maltodextrin phosphorylase (maltopentaose), EC 2.4.1.1
   maltopentaose + phosphate <=> D-Glucose 1-phosphate + Maltotetraose  (cytosol)
   Genes: g.2675.peg.2049

21. Maltodextrin phosphorylase (maltohexaose), EC 2.4.1.1
   Maltohexaose + phosphate <=> D-Glucose 1-phosphate + maltopentaose  (cytosol)
   Genes: g.2675.peg.2049

22. phosphoglucomutase, EC 5.4.2.2
   D-Glucose 1-phosphate <=> D-Glucose 6-phosphate  (cytosol)

23. UDPglucose--hexose-1-phosphate uridylyltransferase, EC 2.7.7.12
   (2R,3R,4S,5R,6R)-3,4,5-trihydroxy-6-(hydroxymethyl)oxan-2-yl phosphate + UDPglucose <=> D-Glucose 1-phosphate + UDP-D-galactose(2-)  (cytosol)

24. UDPglucose 4-epimerase, EC 5.1.3.2
   UDPglucose <=> UDP-D-galactose(2-)  (cytosol)
   Genes: g.2675.peg.1570

25. L-arabinose isomerase, EC 5.3.1.4
   L-arabinose <=> L-Ribulose  (cytosol)
   Genes: g.2675.peg.1268 or g.2675.peg.530

26. L-ascorbate 6-phosphate lactonase, EC 3.1.1.-
   L-ascorbate-6-phosphate + H2O => 3-keto-L-gulonate-6-phosphate + H+  (cytosol)
   Genes: g.2675.peg.466

27. 2-Deoxy-5-Keto-D-gluconate kinase, EC 2.7.1.92
   ATP + 2-deoxy-5-keto-D-gluconic acid => ADP + 6-phosphonato-5-dehydro-2-deoxy-D-gluconate(3-) + H+  (cytosol)
   Genes: g.2675.peg.372 and g.2675.peg.718

28. 2-dehydro-3-deoxygluconokinase, EC 2.7.1.178, 2.7.1.45
   2-Dehydro-3-deoxy-D-gluconate + ATP => 2-Dehydro-3-deoxy-D-gluconate 6-phosphate + ADP + H+  (cytosol)
   Genes: g.2675.peg.1367

29. Deoxyribokinase, EC 2.7.1.15
   ATP + 2-deoxy-D-ribose => 2-deoxy-D-ribose 5-phosphate(2-) + ADP + H+  (cytosol)
   Genes: g.2675.peg.1972

30. beta-fructofuranosidase, EC 3.2.1.26
   H2O + Sucrose 6-phosphate => D-Fructose + D-Glucose 6-phosphate  (cytosol)
   Genes: g.2675.peg.2069

31. fructose-1-phosphate kinase, EC 2.7.1.56
   ATP + D-Fructose 1-phosphate => ADP + D-Fructose 1,6-bisphosphate + H+  (cytosol)
   Genes: 634176.4.peg.1756

32. galactarate dehydratase, EC 4.2.1.42
   D-Galactarate => 5-Dehydro-4-deoxy-D-glucarate + H2O  (cytosol)
   Genes: g.2675.peg.1651

33. a-galactosidase (melibiose), EC 3.2.1.22
   H2O + Melibiose => D-Galactose + D-glucose  (cytosol)

34. gamma-glutamyl-gamma aminobutyric acid dehydrogenase, EC 1.2.1.-
   gamma-glutamyl-gamma-butyraldehyde + H2O + NADP+ <=> gamma-glutamyl-gamma aminobutyric acid + 2 H+ + NADPH  (cytosol)
   Genes: g.2675.peg.1592 or g.2675.peg.1447 or g.2675.peg.435

35. gluconokinase, EC 2.7.1.12
   ATP + D-gluconate => 6-Phospho-D-gluconate + ADP + H+  (cytosol)
   Genes: g.2675.peg.953 or g.2675.peg.953

36. hexokinase (D-mannose:ATP), EC 2.7.1.7
   ATP + D-Mannose => ADP + H+ + D-Mannose 6-phosphate  (cytosol)

37. phosphomannomutase, EC 5.4.2.8
   D-Mannose 1-phosphate <=> D-Mannose 6-phosphate  (cytosol)
   Genes: g.2675.peg.835

38. b-galactosidase, EC 3.2.1.23
   H2O + Lactose => D-Galactose + D-glucose  (cytosol)
   Genes: g.2675.peg.2078 or g.2675.peg.418 or g.2675.peg.2078 or g.2675.peg.418

39. maltose O-acetyltransferase, EC 2.3.1.79
   Acetyl-CoA + Maltose <=> Acetyl-maltose + CoA  (cytosol)
   Genes: g.2675.peg.1164

40. 2-Oxobutanoate formate lyase, EC 2.3.1.54
   2-Oxobutanoate + CoA => Formate + Propanoyl-CoA  (cytosol)
   Genes: g.2675.peg.452 or g.2675.peg.2193

41. Phosphate acetyltransferase, EC 2.3.1.8
   phosphate + Propanoyl-CoA => CoA + Propanoyl phosphate  (cytosol)
   Genes: g.2675.peg.2161

42. Propionate kinase, EC 2.7.2.1
   ADP + Propanoyl phosphate <=> ATP + propionate  (cytosol)
   Genes: g.2675.peg.2137

43. Phosphofructokinase, EC 2.7.1.11
   ATP + D-Tagatose 6-phosphate => ADP + H+ + D-Tagatose 1,6-biphosphate  (cytosol)
   Genes: (g.2675.peg.659 and Unknown) or g.2675.peg.299 or g.2675.peg.254

44. Phosphoglycolate phosphatase, EC 3.1.3.18
   2-phosphonatoglycolate(3-) + H2O => glycolate + phosphate  (cytosol)
   Genes: g.2675.peg.138

45. phosphopentomutase, EC 5.4.2.7
   alpha-D-Ribose 1-phosphate <=> alpha-D-Ribose 5-phosphate  (cytosol)
   Genes: g.2675.peg.451

46. ribokinase, EC 2.7.1.15
   ATP + D-ribose => ADP + H+ + alpha-D-Ribose 5-phosphate  (cytosol)
   Genes: g.2675.peg.1972

47. L-ribulose-phosphate 4-epimerase, EC 5.1.3.4
   L-Ribulose 5-phosphate <=> D-xylulose 5-phosphate(2-)  (cytosol)
   Genes: g.2675.peg.180

48. sucrose hydrolyzing enzyme, EC 3.2.1.26
   H2O + Sucrose => D-Fructose + D-glucose  (cytosol)

49. trehalose-6-phosphate hydrolase, EC 3.2.1.93
   H2O + alpha,alpha-Trehalose 6-phosphate => D-Glucose 6-phosphate + D-glucose  (cytosol)
   Genes: g.2675.peg.2091

50. xylose isomerase, EC 5.3.1.5
   aldehydo-D-xylose <=> D-xylulose  (cytosol)
   Genes: g.2675.peg.1671

Genes: g.2675.peg.166, g.2675.peg.1913, g.2675.peg.1045, g.2675.peg.1918, g.2675.peg.51, g.2675.peg.2054, g.2675.peg.1881, g.2675.peg.1790, g.2675.peg.1831, g.2675.peg.1468, g.2675.peg.1268, g.2675.peg.530, g.2675.peg.466, g.2675.peg.372, g.2675.peg.718, g.2675.peg.1367, g.2675.peg.1695, g.2675.peg.1972, g.2675.peg.2069, 634176.4.peg.1756, g.2675.peg.181, g.2675.peg.1962, g.2675.peg.1651, g.2675.peg.1592, g.2675.peg.1447, g.2675.peg.435, g.2675.peg.1974, g.2675.peg.953, g.2675.peg.2147, g.2675.peg.2078, g.2675.peg.418, g.2675.peg.1164, g.2675.peg.2049, g.2675.peg.452, g.2675.peg.2193, g.2675.peg.659, Unknown, g.2675.peg.299, g.2675.peg.254, g.2675.peg.138, g.2675.peg.835, g.2675.peg.2137, g.2675.peg.451, g.2675.peg.2161, g.2675.peg.180, g.2675.peg.2091, g.2675.peg.1570, g.2675.peg.1671